De Novo Triacylglycerol Biosynthesis TG(18:1(11Z)/18:3(6Z,9Z,12Z)/20:3(5Z,8Z,11Z)) (SMP0074921, PW075937)

Organism: Bos taurus
Category: Metabolic

Summary:
A triglyceride (TG, triacylglycerol, TAG, or triacylglyceride) is an ester derived from glycerol and three fatty acids. Triglycerides are the main constituents of body fat in humans and other animals, as well as vegetable fat. They are also present in the blood to enable the bidirectional transference of adipose fat and blood glucose from the liver, and are a major component of human skin oils (Wikipedia). De novo biosynthesis of triglycerides is also known as the phosphatidic acid pathway, and it is mainly associated with the liver and adipose tissue. All membrane-localized enzymes are coloured dark green in the image. First, dihydroxyacetone phosphate (or glycerone phosphate) from glycolysis is used by the cytosolic enzyme glycerol-3-phosphate dehydrogenase [NAD(+)] to synthesize sn-glycerol 3-phosphate. Second, the mitochondrial outer membrane enzyme glycerol-3-phosphate acyltransferase esterifies an acyl-group to the sn-1 position of sn-glycerol 3-phosphate to form 1-acyl-sn-glycerol 3-phosphate (lysophosphatidic acid or LPA). The next three steps are localized to the endoplasmic reticulum membrane. The enzyme 1-acyl-sn-glycerol-3-phosphate acyltransferase converts LPA into phosphatidic acid (1,2-diacyl-sn-glycerol 3-phosphate) by esterifying an acyl-group to the sn-2 position of the glycerol backbone. Next, magnesium-dependent phosphatidate phosphatase catalyzes the conversion of phosphatidic acid into diacylglycerol. Last, the enzyme diacylglycerol O-acyltransferase synthesizes triacylglycerol from diacylglycerol and a fatty acyl-CoA.

Reactions:
1. NADH + Dihydroxyacetone phosphate + Hydrogen Ion => NAD + Glycerol 3-phosphate; catalysed by Glycerol-3-phosphate dehydrogenase [NAD(+)], cytoplasmic (GPD1)
2. Glycerol 3-phosphate + cis-Vaccenoyl-CoA => Coenzyme A + LPA(18:1(11Z)/0:0); catalysed by Dihydroxyacetone phosphate acyltransferase (GNPAT)
3. Transport: LPA(18:1(11Z)/0:0) [Mitochondrial Outer Membrane] => LPA(18:1(11Z)/0:0) [Endoplasmic Reticulum Membrane]
4. gamma-Linolenoyl-CoA + LPA(18:1(11Z)/0:0) => Coenzyme A + PA(18:1(11Z)/18:3(6Z,9Z,12Z)); catalysed by 1-acyl-sn-glycerol-3-phosphate acyltransferase alpha (AGPAT1)
5. PA(18:1(11Z)/18:3(6Z,9Z,12Z)) + Water => DG(18:1(11Z)/18:3(6Z,9Z,12Z)/0:0) + Phosphate; catalysed by Lipin 1 (LPIN1)
6. DG(18:1(11Z)/18:3(6Z,9Z,12Z)/0:0) + Meadoyl-CoA => Coenzyme A + TG(18:1(11Z)/18:3(6Z,9Z,12Z)/20:3(5Z,8Z,11Z)); catalysed by Diacylglycerol O-acyltransferase 1 (DGAT1)

Linked pathways:
Glycolysis via Dihydroxyacetone phosphate

Proteins:
Glycerol-3-phosphate dehydrogenase [NAD(+)], cytoplasmic (GPD1, Q5EA88); Dihydroxyacetone phosphate acyltransferase (GNPAT, A4IF87); Lipin 1 (LPIN1, E1BPE8); Diacylglycerol O-acyltransferase 1 (DGAT1, Q8MK44); 1-acyl-sn-glycerol-3-phosphate acyltransferase alpha (AGPAT1, Q95JH2)

Metabolites:
Coenzyme A; DG(18:1(11Z)/18:3(6Z,9Z,12Z)/0:0); Dihydroxyacetone phosphate; Glycerol 3-phosphate; Hydrogen Ion; LPA(18:1(11Z)/0:0); Meadoyl-CoA; NAD; NADH; PA(18:1(11Z)/18:3(6Z,9Z,12Z)); Phosphate; TG(18:1(11Z)/18:3(6Z,9Z,12Z)/20:3(5Z,8Z,11Z)); Water; cis-Vaccenoyl-CoA; gamma-Linolenoyl-CoA